SRR9219989.asm1 (Gibbons-Lab/2021_microbiome_course_data): Cofactor and Prosthetic Group Metabolism
Organism: an organism or community that the file does not name
22 reactions and 28 genes.
The model file names no subsystems; reactions are grouped by the subsystem or pathway that their identifiers have in BiGG, VMH, KEGG or MetaCyc, so a group may be only a fragment of its pathway.

- 2-Amino-4-hydroxy-6-(erythro-1,2,3-trihydroxypropyl)dihydropteridine triphosphate + 3 H2O -> Dihydroneopterin + 2 H+ + 3 Phosphate in the cytosol. Alkaline phosphatase (Dihydroneopterin), encoded by k141_263_17.
- GTP + 3 H2O -> 2 5 Diamino 6 hydroxy 4 5 phosphoribosylamino pyrimidine + Formate + 2 H+ + Diphosphate in the cytosol. GTP cyclohydrolase II, encoded by k141_30_25.
- ATP + GTP -> AMP + Guanosine 3'-diphosphate 5'-triphosphate + H+ in the cytosol. ATP:GTP 3'-diphosphotransferase (EC 2.7.6.5), encoded by k141_85_116. Rhea 22088, 22089; KEGG R00429; MetaNetX MNXR100457.
- 4-Amino-5-hydroxymethyl-2-methylpyrimidine + ATP -> 4-Amino-2-methyl-5-phosphomethylpyrimidine + ADP + H+ in the cytosol. Hydroxymethylpyrimidine kinase (ATP), encoded by k141_44_28.
- 6-hydroxymethyl dihydropterin + ATP -> 6-hydroxymethyl-dihydropterin pyrophosphate + AMP + H+ in the cytosol. 6-hydroxymethyl-dihydropterin pyrophosphokinase, encoded by k141_245_8.
- ATP + H+ + Lipoate -> Lipoyl-AMP + Diphosphate in the cytosol. Lipoate-ATP adenylate transferase, encoded by k141_4_155.
- H2O + NMN -> Phosphate + N Ribosylnicotinamide in the cytosol. Nicotinamide ribonucleotide phosphohydrolase, encoded by k141_66_77.
- Phosphate + N Ribosylnicotinamide <-> Nicotinamide + Alpha-D-Ribose 1-phosphate + H+ in the cytosol. Purine-nucleoside phosphorylase, encoded by k141_4_157.
- Nicotinate D-ribonucleoside + Phosphate <-> Nicotinate + Alpha-D-Ribose 1-phosphate + H+ in the cytosol. Nucleotide phosphatase, encoded by k141_4_157.
- Beta-Alanine + ATP + (R)-Pantoate -> AMP + (R)-Pantothenate + Diphosphate + H+ in the cytosol. Pantothenate synthase, encoded by k141_4_4.
- D-4'-Phosphopantothenate + CTP + L-Cysteine -> N-((R)-4-Phosphopantothenoyl)-L-cysteine + CMP + Diphosphate + H+ in the cytosol. Phosphopantothenate-cysteine ligase, encoded by k141_85_104.
- ATP + Pyridoxal -> ADP + Pyridoxal 5'-phosphate + H+ in the cytosol. Pyridoxal kinase, encoded by k141_44_28.
- 4-(1-D-Ribitylamino)-5-aminouracil + 3,4-dihydroxy-2-butanone 4-phosphate -> 6,7-Dimethyl-8-(1-D-ribityl)lumazine + 2 H2O + Phosphate in the cytosol. Riboflavin synthase, encoded by k141_45_80.
- Fe2+ + Staphyloferrin A <-> Iron bound extracellular staphyloferrin A in the extracellular space. Staphyloferrin A Mediated Iron Acquisition, encoded by k141_84_169 and k141_84_170 and k141_84_171.
- Fe2+ + Staphyloferrin B <-> Iron bound extracellular staphyloferrin B in the extracellular space. Staphyloferrin B Mediated Iron Acquisition, encoded by k141_84_169 and k141_84_170 and k141_84_171.
- 2 Superoxide anion + 2 H+ -> Hydrogen peroxide + O2 in the cytosol. Superoxide dismutase, encoded by k141_66_40.
- Hydrogen peroxide + Reduced thioredoxin -> 2 H2O + Oxidized thioredoxin in the cytosol. Hydrogen peroxide reductase (thioredoxin) (EC 1.11.1.15, 1.11.1.16), encoded by k141_150_17 or k141_192_97 or k141_84_153 or (k141_143_31 and k141_150_17) or (k141_143_31 and k141_38_6) or (k141_143_31 and k141_72_9) or (k141_150_17 and k141_84_153) or (k141_150_17 and k141_84_152 and k141_84_153) or (k141_38_6 and k141_84_152 and k141_84_153). MetaNetX MNXR104815.
- ATP + L-Cysteine + 1-deoxy-D-xylulose 5-phosphate + L-Tyrosine -> 4-Hydroxy-benzyl alcohol + 4-Methyl-5-(2-phosphoethyl)-thiazole + L-Alanine + AMP + CO2 + H2O + Diphosphate + H+ in the cytosol. Thiazole phosphate synthesis, encoded by k141_237_27.
- 2 S-Adenosyl-L-methionine + Uroporphyrinogen III -> 2 S-Adenosyl-L-homocysteine + Dihydrosirohydrochlorin + H+ in the cytosol. Uroporphyrinogen methyltransferase, encoded by k141_188_32.
- GcvH N6-(lipoyl)lysine + Glycine + H+ -> CO2 + S-Aminomethyldihydrolipoylprotein (gcvH) in the cytosol. Glycine-cleavage complex, encoded by k141_78_43 and k141_78_44.
- S-Aminomethyldihydrolipoylprotein (gcvH) + 5,6,7,8-Tetrahydrofolate -> Dihydrolipolprotein (gcvH) + 5,10-Methylenetetrahydrofolate + Ammonium in the cytosol. Glycine cleavage complex, encoded by k141_78_44 and k141_78_45.
- Dihydrolipolprotein (gcvH) + NAD+ <-> GcvH N6-(lipoyl)lysine + H+ + NADH in the cytosol. Glycine-cleavage complex, encoded by k141_4_22 and k141_78_44.